Intracellular demand in Escherichia coli Nissle 1917
Subsystem of Escherichia_coli_Nissle_1917_SEED_model (chan-csu/modelEcnLggExoMetabolomes), a genome-scale metabolic model of Escherichia coli Nissle 1917. It holds 6 reactions.
The model file names no subsystems; reactions are grouped by the subsystem or pathway that their identifiers have in BiGG, VMH, KEGG or MetaCyc, so a group may be only a fragment of its pathway.

1. Sink needed to allow S-Adenosyl-4-methylthio-2-oxobutanoate to leave system
   S-Adenosyl-4-methylthio-2-oxobutanoate →  (cytosol)
   Genes: unknown gene
   Note: PROTEIN_ASSOCIATION:Unknown

2. Sink needed to allow oxamate to leave system
   Oxamate →  (cytosol)
   Genes: unknown gene
   Note: PROTEIN_ASSOCIATION:Unknown

3. Sink needed to allow 5'-deoxyribose to leave system
   5'-deoxyribose →  (cytosol)
   Genes: unknown gene
   Note: PROTEIN_ASSOCIATION:Unknown

4. Sink needed to allow aminoacetaldehyde to leave system
   Aminoacetaldehyde →  (cytosol)
   Genes: unknown gene
   Note: PROTEIN_ASSOCIATION:Unknown

5. Sink needed to allow p-Cresol to leave system
   P-Cresol →  (cytosol)
   Genes: unknown gene
   Note: PROTEIN_ASSOCIATION:Unknown Closed in the default model.

6. Sink needed to allow (2R,4S)-2-methyl-2,3,3,4-tetrahydroxytetrahydrofuran to leave system
   (2R,4S)-2-methyl-2,3,3,4-tetrahydroxytetrahydrofuran →  (cytosol)
   Genes: unknown gene
   Note: PROTEIN_ASSOCIATION:Unknown